AGORA2 Salmonella enterica subsp enterica serovar Newport str SL254: O-glycan degradation
Organism: Salmonella enterica subsp enterica serovar Newport str SL254
5 reactions and 4 genes.

- CMP-N-acetyl-beta-neuraminate(2-) + ganglioside GM1 ⇌ CMP + GD1b + H+ in the cytosol. GD1b synthase, encoded by MB33_RS15965 or WP_000348076.1.
- N-Acetyl-D-galactosaminyl-1,4-beta-N-acetylneuraminyl-2,3-alpha-D- galactosyl-1,4-beta-D-glucosylceramide + CMP-N-acetyl-beta-neuraminate(2-) ⇌ CMP + GD2 + H+ in the cytosol. GD2 synthase, encoded by WP_000348076.1 or MB33_RS15965.
- CMP-N-acetyl-beta-neuraminate(2-) + GT1a ⇌ CMP + GQ1 + H+ in the cytosol. GQ1 synthase, encoded by WP_000348076.1 or MB33_RS15965.
- CMP-N-acetyl-beta-neuraminate(2-) + N-acetylneuraminosyl-D-galactosyl-N-acetyl-D-galactosaminyl-(N-acetylneuraminosyl)-D-galactosyl-D-glucosylceramide dianion ⇌ CMP + GT1b + H+ in the cytosol. GT1b synthase, encoded by MB33_RS15965 or WP_000348076.1.
- GT1b + H2O → N-acetylneuraminate + GD1b in the cytosol. Sialidase, Cytosol (Neu2), encoded by WP_000871555.1 or MB33_RS22175. MetaNetX MNXR85310.